UDP-N-acetylmuramoyl-pentapeptide biosynthesis I (meso-diaminopimelate containing) in Roseicyclus elongatus
Subsystem of Roseibacterium-elongatum (paromita98/RECONSTRUCTION-OF-GENOME-SCALE-METABOLIC-MODEL), a genome-scale metabolic model of Roseicyclus elongatus. It holds 10 reactions and 7 genes.

reaction | equation | compartment | EC | gene rule | PMID
glutamate racemase | L-Glutamate ⇌ D-Glutamate | cytosol | 5.1.1.3 | - | -
UDP-N-acetylmuramoyl-L-alanine:D-glutamate ligase(ADP-forming) | ATP + D-Glutamate + UDP-N-acetylmuramoyl-L-alanine → Phosphate + H+ + ADP + UDP-N-acetylmuramoyl-L-alanyl-D-glutamate | cytosol | 6.3.2.9 | NZ_CP004372_1_3300733_3299639 | -
UDP-N-acetylmuramoyl-L-alanyl-D-glutamate:(L)-meso-2,6-diaminoheptanedioate gamma-ligase (ADP-forming) | ATP + meso-2,6-Diaminopimelate + UDP-N-acetylmuramoyl-L-alanyl-D-glutamate → Phosphate + H+ + ADP + UDP-N-acetylmuramoyl-L-alanyl-D-gamma-glutamyl-meso-2-6-diaminopimelate | cytosol | 6.3.2.13 | NZ_CP004372_1_3304943_3303717 | -
UDP-N-acetylmuramoyl-L-alanyl-D-glutamyl-meso-2,6-diaminoheptanedioate:D-alanyl-D-alanine ligase(ADP-forming) | ATP + Ala-Ala + UDP-N-acetylmuramoyl-L-alanyl-D-gamma-glutamyl-meso-2-6-diaminopimelate → Phosphate + H+ + ADP + UDP-N-acetylmuramoyl-L-alanyl-D-glutamyl-6-carboxy-L-lysyl-D-alanyl- D-alanine | cytosol | 6.3.2.10 | NZ_CP004372_1_3303705_3302332 | -
Phosphoenolpyruvate:UDP-N-acetyl-D-glucosamine 1-carboxyvinyl-transferase | Phosphoenolpyruvate + UDP-N-acetylglucosamine → Phosphate + UDP-N-acetylglucosamine enolpyruvate | cytosol | 2.5.1.7 | NZ_CP004372_1_3425404_3424139 | -
UDP-N-acetylmuramate:NADP+ oxidoreductase | H+ + NADH + UDP-N-acetylglucosamine enolpyruvate → NAD + UDP-MurNAc | cytosol | 1.3.1.98, 1.1.1.158 | NZ_CP004372_1_3294818_3293880 | -
UDP-N-acetylmuramate:L-alanine ligase (ADP-forming) | ATP + L-Alanine + UDP-MurNAc → Phosphate + H+ + ADP + UDP-N-acetylmuramoyl-L-alanine | cytosol | 6.3.2.8 | NZ_CP004372_1_3296718_3295411 | -
UDP-N-acetylmuramate:NADP+ oxidoreductase | H+ + NADPH + UDP-N-acetylglucosamine enolpyruvate → NADP + UDP-MurNAc | cytosol | 1.3.1.98, 1.1.1.158 | NZ_CP004372_1_3294818_3293880 | -
D-AlanineD-Alanine ligase (ADP-forming) | ATP + 2 D-Alanine → Phosphate + H+ + ADP + Ala-Ala | cytosol | 6.3.2.4 | NZ_CP004372_1_3293777_3292860 | -
UDP-N-acetylmuramoyl-L-alanyl-D-glutamyl-L-lysine:alanyl-D-alanine ligase (ADP-forming) | ATP + Ala-Ala + UDP-N-acetylmuramoyl-L-alanyl-D-glutamyl-L-lysine → Phosphate + H+ + ADP + UDP-N-acetylmuramoyl-L-alanyl-D-glutamyl-L-lysyl-D-alanyl-D-alanine | cytosol | 6.3.2.10 | NZ_CP004372_1_3303705_3302332 | -